One subsystem of 1378168.0 (lanl/friendlyNets), a genome-scale metabolic model of Firmicutes bacterium ASF500: 3 reactions and 2 genes.
The model file names no subsystems; reactions are grouped by the subsystem or pathway that their identifiers have in BiGG, VMH, KEGG or MetaCyc, so a group may be only a fragment of its pathway.

reaction | equation | compartment | EC | gene rule | PMID
2-Amino-4-hydroxy-6-(erythro-1,2,3-trihydroxypropyl) dihydropteridine triphosphate phosphohydrolase (alkaline optimum) | 7,8-Dihydroneopterin 3'-triphosphate + 3 H2O => Dihydroneopterin + 3 Phosphate + 3 H+ | cytosol | 3.1.3.1 | USF26148.1 | -
7,8-dihydropteroate:L-glutamate ligase (ADP-forming) | Dihydropteroate + ATP + L-Glutamate => ADP + Phosphate + H+ + Dihydrofolate | cytosol | 6.3.2.12, 6.3.2.17 | USF26850.1 and USF26850.1 | -
Tetrahydrofolate:L-glutamate gamma-ligase (ADP-forming) | ATP + L-Glutamate + Tetrahydrofolate => THF-L-glutamate + ADP + Phosphate + H+ | cytosol | 6.3.2.17 | USF26850.1 | -

Genes: USF26148.1, USF26850.1

Subsystem: Folate biosynthesis